# Porphyrin metabolism - Burkholderia mallei 6
KEGG pathway bmae00860
Organism: Burkholderia mallei 6 (Prokaryotes > Bacteria > Betaproteobacteria > Burkholderia)
Projected from a reference pathway through KEGG orthologs, so not all of it need apply to this organism.
Class: Metabolism > Metabolism of cofactors and vitamins

Heme biosynthesis, plants and bacteria, glutamate => heme (module M00121, complete in this genome):
1) L-Glutamate => L-Glutamyl-tRNA(Glu). tRNA(Glu) + L-Glutamate + ATP <=> L-Glutamyl-tRNA(Glu) + Diphosphate + AMP (R05578, EC 6.1.1.17). Catalysed by glutamyl-tRNA synthetase: gltX (DM78_1911).
2) L-Glutamyl-tRNA(Glu) => (S)-4-Amino-5-oxopentanoate. L-Glutamyl-tRNA(Glu) + NADPH + H+ <=> (S)-4-Amino-5-oxopentanoate + tRNA(Glu) + NADP+ (R04109, EC 1.2.1.70). Catalysed by glutamyl-tRNA reductase: hemA (DM78_3564).
3) (S)-4-Amino-5-oxopentanoate => 5-Aminolevulinate. 5-Aminolevulinate <=> (S)-4-Amino-5-oxopentanoate (R02272, EC 5.4.3.8). Catalysed by glutamate-1-semialdehyde 2,1-aminomutase: DM78_4746, hemL (DM78_932).
4) 5-Aminolevulinate => Porphobilinogen. 2 5-Aminolevulinate <=> Porphobilinogen + 2 H2O (R00036, EC 4.2.1.24). Catalysed by porphobilinogen synthase: DM78_3058.
5) Porphobilinogen => Hydroxymethylbilane. 4 Porphobilinogen + H2O <=> Hydroxymethylbilane + 4 Ammonia (R00084, EC 2.5.1.61). Catalysed by hydroxymethylbilane synthase: hemC (DM78_2082).
6) Hydroxymethylbilane => Uroporphyrinogen III. Hydroxymethylbilane <=> Uroporphyrinogen III + H2O (R03165, EC 4.2.1.75). Catalysed by uroporphyrinogen III methyltransferase / synthase: DM78_2081.
7) Uroporphyrinogen III => Coproporphyrinogen III. Uroporphyrinogen III <=> Coproporphyrinogen III + 4 CO2 (R03197, EC 4.1.1.37). Catalysed by uroporphyrinogen decarboxylase: hemE (DM78_91).
8) Coproporphyrinogen III => Protoporphyrinogen IX. Coproporphyrinogen III + Oxygen <=> Protoporphyrinogen IX + 2 CO2 + 2 H2O (R03220, EC 1.3.3.3). Catalysed by coproporphyrinogen III oxidase: DM78_2427. Alternatively: Coproporphyrinogen III + 2 S-Adenosyl-L-methionine <=> Protoporphyrinogen IX + 2 CO2 + 2 L-Methionine + 2 5'-Deoxyadenosine (R06895, EC 1.3.98.3). Catalysed by oxygen-independent coproporphyrinogen III oxidase: hemN (DM78_1208), hemN (DM78_908).
9) Protoporphyrinogen IX => Protoporphyrin. Protoporphyrinogen IX + 3 Oxygen <=> Protoporphyrin + 3 Hydrogen peroxide (R03222, EC 1.3.3.4). Catalysed by protoporphyrinogen/coproporphyrinogen III oxidase: DM78_3724. Alternatively: Protoporphyrinogen IX + 3 Acceptor <=> Protoporphyrin + 3 Reduced acceptor (R12605, EC 1.3.99.-). Catalysed by protoporphyrinogen IX oxidase: DM78_623.
10) Protoporphyrin => Heme. Protoporphyrin + Fe2+ <=> Heme + 2 H+ (R00310, EC 4.98.1.1). Catalysed by protoporphyrin/coproporphyrin ferrochelatase: hemH (DM78_2701).

Cobalamin biosynthesis, cobyrinate a,c-diamide => cobalamin (module M00122, complete in this genome):
1) Cob(II)yrinate a,c diamide => Adenosyl cobyrinate a,c diamide. 2 ATP + 2 Cob(II)yrinate a,c diamide + [Reduced NADPH---hemoprotein reductase] <=> 2 Triphosphate + 2 Adenosyl cobyrinate a,c diamide + [Oxidized NADPH---hemoprotein reductase] (R12184, EC 2.5.1.17). Catalysed by cob(I)alamin adenosyltransferase: DM78_595; cob(I)alamin adenosyltransferase: cobO (DM78_1450).
2) Adenosyl cobyrinate a,c diamide => Adenosyl cobyrinate hexaamide. Adenosyl cobyrinate a,c diamide + 4 L-Glutamine + 4 ATP + 4 H2O <=> Adenosyl cobyrinate hexaamide + 4 L-Glutamate + 4 Orthophosphate + 4 ADP (R05225, EC 6.3.5.10). Catalysed by adenosylcobyric acid synthase: cobQ (DM78_1276).
3) Adenosyl cobyrinate hexaamide => Adenosyl cobinamide. ATP + Adenosyl cobyrinate hexaamide + (R)-1-Aminopropan-2-ol <=> ADP + Orthophosphate + Adenosyl cobinamide (R07302, EC 6.3.1.10). Catalysed by cobalamin biosynthesis protein CobC: DM78_1273; adenosylcobinamide-phosphate synthase: DM78_1073, cobD (DM78_1274).
4) Adenosyl cobinamide => Adenosyl cobinamide phosphate. Adenosyl cobinamide + ATP <=> Adenosyl cobinamide phosphate + ADP (R05221, EC 2.7.1.156). Catalysed by adenosylcobinamide kinase / adenosylcobinamide-phosphate guanylyltransferase: DM78_1275. Alternatively: Adenosyl cobinamide + GTP <=> Adenosyl cobinamide phosphate + GDP (R06558, EC 2.7.1.156). Catalysed by adenosylcobinamide kinase / adenosylcobinamide-phosphate guanylyltransferase: DM78_1275.
  Alternative to steps 3-4: Adenosyl cobyrinate hexaamide => Adenosyl cobinamide phosphate. Adenosyl cobyrinate hexaamide + D-1-Aminopropan-2-ol O-phosphate + ATP <=> Adenosyl cobinamide phosphate + ADP + Orthophosphate (R06529, EC 6.3.1.10). Catalysed by cobalamin biosynthesis protein CobC: DM78_1273; adenosylcobinamide-phosphate synthase: DM78_1073, cobD.
5) Adenosyl cobinamide phosphate => Adenosine-GDP-cobinamide. Adenosyl cobinamide phosphate + GTP <=> Adenosine-GDP-cobinamide + Diphosphate (R05222, EC 2.7.7.62). Catalysed by adenosylcobinamide kinase / adenosylcobinamide-phosphate guanylyltransferase: DM78_1275.
6) New starting compound: Dimethylbenzimidazole => N1-(5-Phospho-alpha-D-ribosyl)-5,6-dimethylbenzimidazole. Nicotinate D-ribonucleotide + Dimethylbenzimidazole <=> Nicotinate + N1-(5-Phospho-alpha-D-ribosyl)-5,6-dimethylbenzimidazole + H+ (R04148, EC 2.4.2.21). Catalysed by nicotinate-nucleotide--dimethylbenzimidazole phosphoribosyltransferase: cobT (DM78_1268).
7) N1-(5-Phospho-alpha-D-ribosyl)-5,6-dimethylbenzimidazole => alpha-Ribazole. N1-(5-Phospho-alpha-D-ribosyl)-5,6-dimethylbenzimidazole + H2O <=> alpha-Ribazole + Orthophosphate (R04594, EC 3.1.3.73). Catalysed by alpha-ribazole phosphatase: cobC (DM78_1270).
8) Adenosine-GDP-cobinamide + alpha-Ribazole => Cobamide coenzyme. Cobamide coenzyme + GMP <=> Adenosine-GDP-cobinamide + alpha-Ribazole (R05223, EC 2.7.8.26). Catalysed by adenosylcobinamide-GDP ribazoletransferase: DM78_1269.

Cobalamin biosynthesis, anaerobic, uroporphyrinogen III => sirohydrochlorin => cobyrinate a,c-diamide (module M00924, partly present):
1) Uroporphyrinogen III => Precorrin 2. 2 S-Adenosyl-L-methionine + Uroporphyrinogen III <=> 2 S-Adenosyl-L-homocysteine + Precorrin 2 (R03194, EC 2.1.1.107). Catalysed by uroporphyrin-III C-methyltransferase: cobA (DM78_1248), cobA (DM78_3796); uroporphyrinogen III methyltransferase / synthase: DM78_2081.
2) Precorrin 2 => Sirohydrochlorin. Reaction R03947. No gene is listed for this step.
3) Sirohydrochlorin => Cobalt-sirohydrochlorin. Sirohydrochlorin + Cobalt ion <=> Cobalt-sirohydrochlorin + 2 H+ (R05807, EC 4.99.1.3). Catalysed by sirohydrochlorin cobaltochelatase: DM78_1250.
4) Cobalt-sirohydrochlorin => Cobalt-factor III. Cobalt-sirohydrochlorin + S-Adenosyl-L-methionine <=> Cobalt-factor III + S-Adenosyl-L-homocysteine (R05808, EC 2.1.1.151). Catalysed by precorrin-2/cobalt-factor-2 C20-methyltransferase: cobI (DM78_1461).
5) Cobalt-factor III => Cobalt-precorrin 4. S-Adenosyl-L-methionine + Cobalt-factor III + Reduced acceptor <=> S-Adenosyl-L-homocysteine + Cobalt-precorrin 4 + Acceptor (R11580, EC 2.1.1.272). Catalysed by cobalt-precorrin 5A hydrolase / cobalt-factor III methyltransferase / precorrin-3B C17-methyltransferase: cobJ (DM78_1460).
6) Cobalt-precorrin 4 => Cobalt-precorrin 5A. Cobalt-precorrin 4 + S-Adenosyl-L-methionine <=> Cobalt-precorrin 5A + S-Adenosyl-L-homocysteine (R05810, EC 2.1.1.271). Catalysed by precorrin-4/cobalt-precorrin-4 C11-methyltransferase: cobM (DM78_1467).
7) Cobalt-precorrin 5A => Cobalt-precorrin 5B. Cobalt-precorrin 5A + H2O <=> Cobalt-precorrin 5B + Acetaldehyde (R07772, EC 3.7.1.12). Catalysed by cobalt-precorrin 5A hydrolase: DM78_1451; cobalt-precorrin 5A hydrolase / cobalt-factor III methyltransferase / precorrin-3B C17-methyltransferase: cobJ.
8) Cobalt-precorrin 5B => Cobalt-precorrin 6. Cobalt-precorrin 5B + S-Adenosyl-L-methionine <=> Cobalt-precorrin 6 + S-Adenosyl-L-homocysteine (R07773, EC 2.1.1.195). Catalysed by cobalt-precorrin-5B (C1)-methyltransferase: cbiD (DM78_1465).
9) Cobalt-precorrin 6 => Cobalt-dihydro-precorrin 6. Cobalt-precorrin 6 + NADH + H+ <=> Cobalt-dihydro-precorrin 6 + NAD+ (R05812, EC 1.3.1.106). Catalysed by precorrin-6A/cobalt-precorrin-6A reductase: DM78_1466.
10) Cobalt-dihydro-precorrin 6 => Cobalt-precorrin 7. Cobalt-dihydro-precorrin 6 + S-Adenosyl-L-methionine <=> Cobalt-precorrin 7 + S-Adenosyl-L-homocysteine + CO2 (R07774, EC 2.1.1.196). Catalysed by precorrin-6B C5,15-methyltransferase / cobalt-precorrin-6B C5,C15-methyltransferase: cbiT (DM78_1464).
11) Cobalt-precorrin 7 => Cobalt-precorrin 8. Cobalt-precorrin 7 + S-Adenosyl-L-methionine <=> Cobalt-precorrin 8 + S-Adenosyl-L-homocysteine (R07775, EC 2.1.1.289). Catalysed by precorrin-6B C5,15-methyltransferase / cobalt-precorrin-6B C5,C15-methyltransferase: cbiT.
12) Cobalt-precorrin 8 <=> Cobyrinate (R05814, EC 5.4.99.60). Catalysed by precorrin-8X/cobalt-precorrin-8 methylmutase: DM78_1462.
13) Cobyrinate => Cob(II)yrinate a,c diamide. Cobyrinate + 2 L-Glutamine + 2 ATP + 2 H2O <=> Cob(II)yrinate a,c diamide + 2 L-Glutamate + 2 ADP + 2 Orthophosphate (R05815, EC 6.3.5.11). Catalysed by cobyrinic acid a,c-diamide synthase: DM78_1449.

Cobalamin biosynthesis, aerobic, uroporphyrinogen III => precorrin 2 => cobyrinate a,c-diamide (module M00925, partly present):
1) Uroporphyrinogen III => Precorrin 2. Reaction R03194 (cobA, DM78_2081), as in step 1 of module M00924.
2) Precorrin 2 => Precorrin 3A. S-Adenosyl-L-methionine + Precorrin 2 <=> S-Adenosyl-L-homocysteine + Precorrin 3A + H+ (R03948, EC 2.1.1.130). Catalysed by precorrin-2/cobalt-factor-2 C20-methyltransferase: cobI.
3) Precorrin 3A => Precorrin 3B. Precorrin 3A + Oxygen + NADH + H+ <=> Precorrin 3B + NAD+ + H2O (R05217, EC 1.14.13.83). Catalysed by precorrin-3B synthase: cobG (DM78_1463).
4) Precorrin 3B => Precorrin 4. S-Adenosyl-L-methionine + Precorrin 3B <=> S-Adenosyl-L-homocysteine + Precorrin 4 (R05180, EC 2.1.1.131). Catalysed by cobalt-precorrin 5A hydrolase / cobalt-factor III methyltransferase / precorrin-3B C17-methyltransferase: cobJ.
5) Precorrin 4 => Precorrin 5. S-Adenosyl-L-methionine + Precorrin 4 <=> S-Adenosyl-L-homocysteine + Precorrin 5 (R05181, EC 2.1.1.133). Catalysed by precorrin-4/cobalt-precorrin-4 C11-methyltransferase: cobM.
6) Precorrin 5 => Precorrin 6X. Reaction R05219. No gene is listed for this step.
7) Precorrin 6X => Precorrin 6Y. Precorrin 6Y + NADP+ <=> Precorrin 6X + NADPH + H+ (R05150, EC 1.3.1.54). Catalysed by precorrin-6A/cobalt-precorrin-6A reductase: DM78_1466.
8) Precorrin 6Y => Precorrin 8X. 2 S-Adenosyl-L-methionine + Precorrin 6Y <=> 2 S-Adenosyl-L-homocysteine + Precorrin 8X + CO2 (R05149, EC 2.1.1.132). Catalysed by precorrin-6B C5,15-methyltransferase / cobalt-precorrin-6B C5,C15-methyltransferase: cbiT.
9) Precorrin 8X <=> Hydrogenobyrinate (R05177, EC 5.4.99.61). Catalysed by precorrin-8X/cobalt-precorrin-8 methylmutase: DM78_1462.
10) Hydrogenobyrinate => Hydrogenobyrinate a,c diamide. Hydrogenobyrinate + 2 L-Glutamine + 2 ATP + 2 H2O <=> Hydrogenobyrinate a,c diamide + 2 Orthophosphate + 2 L-Glutamate + 2 ADP (R05224, EC 6.3.5.9). Catalysed by cobyrinic acid a,c-diamide synthase: DM78_1449.
11) Hydrogenobyrinate a,c diamide => Cob(II)yrinate a,c diamide. Hydrogenobyrinate a,c diamide + Cobalt ion + ATP + H2O <=> Cob(II)yrinate a,c diamide + Orthophosphate + ADP + H+ (R05227, EC 6.6.1.2). Catalysed by cobaltochelatase CobN: cobN (DM78_1454).

Heme biosynthesis, bacteria, glutamyl-tRNA => coproporphyrin III => heme (module M00926, partly present):
1) L-Glutamyl-tRNA(Glu) => (S)-4-Amino-5-oxopentanoate. Reaction R04109 (hemA), as in step 2 of module M00121.
2) (S)-4-Amino-5-oxopentanoate => 5-Aminolevulinate. Reaction R02272 (DM78_4746, hemL), as in step 3 of module M00121.
3) 5-Aminolevulinate => Porphobilinogen. Reaction R00036 (DM78_3058), as in step 4 of module M00121.
4) Porphobilinogen => Hydroxymethylbilane. Reaction R00084 (hemC), as in step 5 of module M00121.
5) Hydroxymethylbilane => Uroporphyrinogen III. Reaction R03165 (DM78_2081), as in step 6 of module M00121.
6) Uroporphyrinogen III => Coproporphyrinogen III. Reaction R03197 (hemE), as in step 7 of module M00121.
7) Coproporphyrinogen III => Coproporphyrin III. Coproporphyrinogen III + 3 Oxygen <=> Coproporphyrin III + 3 Hydrogen peroxide (R04178, EC 1.3.3.15). Catalysed by protoporphyrinogen/coproporphyrinogen III oxidase: DM78_3724.
8) Coproporphyrin III => Fe-coproporphyrin III. Fe-coproporphyrin III + 2 H+ <=> Coproporphyrin III + Fe2+ (R11329, EC 4.99.1.9). Catalysed by protoporphyrin/coproporphyrin ferrochelatase: hemH.
9) Fe-coproporphyrin III => Heme. Reaction R11522. No gene is listed for this step.

Further reactions:
  Cob(I)yrinate a,c diamide => Adenosyl cobyrinate a,c diamide. Cob(I)yrinate a,c diamide + ATP <=> Adenosyl cobyrinate a,c diamide + Triphosphate (R05220, EC 2.5.1.17). Catalysed by cob(I)alamin adenosyltransferase: DM78_595; cob(I)alamin adenosyltransferase: cobO.
  Uroporphyrinogen I => Coproporphyrinogen I. Uroporphyrinogen I <=> Coproporphyrinogen I + 4 CO2 (R04972, EC 4.1.1.37). Catalysed by uroporphyrinogen decarboxylase: hemE.
  Protoporphyrin => Magnesium protoporphyrin. ATP + Protoporphyrin + Magnesium cation + H2O <=> ADP + Orthophosphate + Magnesium protoporphyrin + 2 H+ (R03877, EC 6.6.1.1). Catalysed by magnesium chelatase subunit I: DM78_1455.
  Fe2+ => Fe3+. Oxygen + 4 Fe2+ + 4 H+ <=> 4 Fe3+ + 2 H2O (R00078, EC 1.16.3.1). Catalysed by bacterioferritin: bfr (DM78_4897).
  Heme => Heme O. Heme + H2O + trans,trans-Farnesyl diphosphate <=> Heme O + Diphosphate (R07411, EC 2.5.1.141). Catalysed by heme o synthase: cyoE (DM78_2931).
  Heme O => Heme A. Heme O + H2O + 2 Acceptor <=> Heme A + 2 Reduced acceptor (R07412, EC 1.17.99.9). Catalysed by heme a synthase: DM78_2932.
  Heme => Biliverdin-IX-delta + Fe2+. Heme + 3 Reduced acceptor + 3 Oxygen <=> Biliverdin-IX-delta + CO + Fe2+ + 3 Acceptor + 3 H2O (R11816, EC 1.14.99.58). Catalysed by heme oxygenase (biliverdin-IX-beta and delta-forming): DM78_850.
  Heme => Biliverdin-IX-beta + Fe2+. Heme + 3 Reduced acceptor + 3 Oxygen <=> Biliverdin-IX-beta + CO + Fe2+ + 3 Acceptor + 3 H2O (R11817, EC 1.14.99.58). Catalysed by heme oxygenase (biliverdin-IX-beta and delta-forming): DM78_850.
  Cob(I)alamin => Cobamide coenzyme. ATP + Cob(I)alamin <=> Triphosphate + Cobamide coenzyme (R01492, EC 2.5.1.17). Catalysed by cob(I)alamin adenosyltransferase: DM78_595; cob(I)alamin adenosyltransferase: cobO.
  Cobinamide => Adenosyl cobinamide. ATP + Cobinamide <=> Triphosphate + Adenosyl cobinamide (R07268, EC 2.5.1.17). Catalysed by cob(I)alamin adenosyltransferase: DM78_595; cob(I)alamin adenosyltransferase: cobO.

Modules complete in this genome:
  Heme biosynthesis, plants and bacteria, glutamate => heme (M00121)
  Cobalamin biosynthesis, cobyrinate a,c-diamide => cobalamin (M00122)
